One subsystem of BY (cumbof/muODE), a genome-scale metabolic model of an organism or community that the file does not name: 3 reactions and 3 genes.

- H2O + N-Acetyl-D-glucosamine 6-phosphate => Acetate + D-Glucosamine phosphate in the cytosol. N-Acetyl-D-glucosamine-6-phosphate amidohydrolase (EC 3.5.1.25), encoded by CM170637_1_1734.
- H2O + N-Acetyl-D-galactosamine 6-phosphate <=> Acetate + D-Galactosamine 6-phosphate in the cytosol. N-Acetyl-D-galactosamine 6-phosphate amidohydrolase (EC 3.5.1.25), encoded by CM170637_1_1734.
- ATP + D-Tagatose 6-phosphate => H+ + ADP + D-Tagatose 1,6-biphosphate in the cytosol. ATP:D-tagatose-6-phosphate 1-phosphotransferase (EC 2.7.1.11), encoded by CM170637_1_4976 or CM170637_1_811.

Genes: CM170637_1_1734, CM170637_1_4976, CM170637_1_811

Subsystem: N-acetyl-D-galactosamine degradation